One subsystem of AGORA2 Cutibacterium acnes FZ1 2 0, a genome-scale metabolic model of Cutibacterium acnes FZ1 2 0, version 2.01: 479 reactions and 111 genes.

- ATP + Water -> ADP + proton + hydrogenphosphate in the cytosol. Demand for ATP, Cytosolic, no gene assigned.
- -> DNA replication in the cytosol. DNA replication, encoded by (TIA1EST31_RS10765 or WP_002515815.1) and unknown genes and TIA1EST31_RS09660 and TIA1EST31_RS05460 and unknown gene and TIA1EST31_RS10810 and unknown gene and (WP_002515607.1 or TIA1EST31_RS06390) and unknown genes and TIA1EST31_RS09815 and (TIA1EST31_RS00545 or TIA1EST31_RS03250 or WP_002516468.1 or WP_002517034.1) and TIA1EST31_RS02685 and TIA1EST31_RS05990 and TIA1EST31_RS10770 and unknown genes and (WP_002515747.1 or TIA1EST31_RS10815) and TIA1EST31_RS05975 and TIA1EST31_RS03320 and TIA1EST31_RS05235 and (TIA1EST31_RS09675 or WP_002519968.1).
- -> Protein biosynthesis in the cytosol. Protein biosynthesis, encoded by TIA1EST31_RS02315 and TIA1EST31_RS06940 and TIA1EST31_RS02240 and TIA1EST31_RS04055 and TIA1EST31_RS02230 and (TIA1EST31_RS09590 or WP_002543589.1) and TIA1EST31_RS01065 and TIA1EST31_RS04205 and TIA1EST31_RS05365 and TIA1EST31_RS02235 and TIA1EST31_RS04245 and TIA1EST31_RS09950 and TIA1EST31_RS02375 and TIA1EST31_RS06690 and (TIA1EST31_RS03995 or TIA1EST31_RS00890) and TIA1EST31_RS02305 and (TIA1EST31_RS02095 or TIA1EST31_RS00900) and TIA1EST31_RS02180 and TIA1EST31_RS02485 and TIA1EST31_RS04625 and TIA1EST31_RS02310 and TIA1EST31_RS02280 and TIA1EST31_RS02325 and unknown genes and TIA1EST31_RS04225 and TIA1EST31_RS03635 and TIA1EST31_RS02140 and TIA1EST31_RS05590 and TIA1EST31_RS00540 and TIA1EST31_RS06665 and TIA1EST31_RS05815 and TIA1EST31_RS00550 and TIA1EST31_RS02210 and TIA1EST31_RS02825 and TIA1EST31_RS05320 and TIA1EST31_RS02320 and TIA1EST31_RS02150 and TIA1EST31_RS05585 and TIA1EST31_RS02175 and (TIA1EST31_RS05230 or WP_002517988.1) and TIA1EST31_RS04095 and (TIA1EST31_RS03890 or TIA1EST31_RS00905) and unknown gene and TIA1EST31_RS09775 and TIA1EST31_RS05335 and TIA1EST31_RS02290 and unknown gene and TIA1EST31_RS02225 and TIA1EST31_RS00005 and TIA1EST31_RS02255 and TIA1EST31_RS06935 and TIA1EST31_RS02395 and TIA1EST31_RS02285 and TIA1EST31_RS02480 and TIA1EST31_RS02385 and TIA1EST31_RS02145 and TIA1EST31_RS02265 and TIA1EST31_RS00600 and TIA1EST31_RS02380 and TIA1EST31_RS05580 and TIA1EST31_RS04210 and TIA1EST31_RS09055 and TIA1EST31_RS02275 and TIA1EST31_RS02245 and TIA1EST31_RS00555 and (TIA1EST31_RS02370 or TIA1EST31_RS01075) and TIA1EST31_RS03430 and TIA1EST31_RS04220 and TIA1EST31_RS03860 and TIA1EST31_RS02270 and (TIA1EST31_RS00895 or TIA1EST31_RS02295) and (TIA1EST31_RS00910 or TIA1EST31_RS04945) and TIA1EST31_RS02300 and TIA1EST31_RS02260 and TIA1EST31_RS02250 and unknown gene.
- -> RNA transcription in the cytosol. RNA transcription, encoded by TIA1EST31_RS04070 and TIA1EST31_RS02160 and unknown gene and TIA1EST31_RS02155 and unknown genes and TIA1EST31_RS03770 and unknown gene and TIA1EST31_RS12970 and TIA1EST31_RS02390 and TIA1EST31_RS06040 and (WP_002520215.1 or TIA1EST31_RS04000) and unknown gene.
Boundary reactions, cytosol, leaves the system: 4-Hydroxy-benzyl alcohol; 5-deoxyribose; 5-Methylthio-D-ribose; S-Adenosyl-4-methylthio-2-oxobutanoate; Hydroquinone; Biotin; 5-Deoxyadenosine; L-homocysteine; teichuronic acid (GlcA + GalNac, 45 repeating unit); [ThiS protein].
Boundary reactions, cytosol, both ways: 4,5-dihydroxy-2,3-pentanedione; Produced biomass; Peptidoglycan polymer (n-1 subunits); Sulfur; Thiocarboxy-[ThiS protein].
Boundary reactions, extracellular space, both ways: 1-hydroxy S-ibuprofen; 1-hydroxy S-ibuprofen-glucuronide; 1-OH-midazolam-glucuronide; 1-OH-midazolam; 2-Demethylmenaquinone 8; 2-hydroxy-atorvastatin-acid / ortho-hydroxy-atorvastatin acid; 2-hydroxy-atorvastatin-acyl-glucuronide; 2-hydroxy-atorvastatin-lactone / ortho-hydroxy-atorvastatin lactone; 2-hydroxy-atorvastatin-lactone-glucuronide; 2-hydroxy-S-ibuprofen; 2-hydroxy S-ibuprofen-glucuronide; 2-Hydroxycarbamazepine; 2-Hydroxy Carbamazepine Glucuronide; 2-Hydroxymetronidazole; 2-Hydroxymetronidazole Glucuronide; 3-hydroxy S-ibuprofen; 3-hydroxy S-ibuprofen-glucuronide; 3-methoxy-acetaminophen; 3-Hydroxycarbamazepine; 3-Hydroxy Carbamazepine Glucuronide; 3-Hydroxydesloratadine; 3-Hydroxydesloratadine Glucuronide; 3-Hydroxy N-Desethylamiodarone (3-Hydroxy_MDEA) (M8); 3-Hydroxy N-Desethylamiodarone Glucuronide (3-Hydroxy_MDEA_Glc) (M15); 3-Hydroxymorphinan; 3-Hydroxymorphinan O-Glucuronide; 4-Dehydroxytempol; 4-Dehydroxytempol 1-O-Glucuronide; 4-OH-midazolam-glucuronide; 4-Hydroxydiclofenac; 4-Hydroxydiclofenac Glucuronide; 4-Hydroxybenzyl Ketoprofen; 4-Hydroxybenzyl Ketoprofen Glucuronide; 4-Hydroxy Levamisole (M1); 4-Hydroxy Levamisole Glucuronide; 4-Hydroxymethamphetamine; 4-Hydroxymethamphetamine Glucuronide; 4-Hydroxypropanolol; 4-Hydroxypropranolol Glucuronide; 4-Hydroxytriazolam; 4-Hydroxy Triazolam Glucuronide; 4-Hydroxyvoriconazole; 4-Hydroxyvoriconazole Glucuronide; 4-OH-midazolam; 5-Hydroxy-Sulfapyridine; 5-Hydroxy-Sulfapyridine-O-Glucuronide; 5-hydroxy-fluvastatin; 5-hydroxy-fluvastatin-glucuronide; 6-beta-OH-gliclazide; 6-beta-OH-gliclazide-glucuronide; 6-hydroxy-fluvastatin; 6-hydroxy-fluvastatin-glucuronide; 7-beta-OH-gliclazide; 7-beta-OH-gliclazide-glucuronide; 7-hydroxy-Efavirenz; 7-hydroxy-Efavirenz Glucuronide; 8,14-Dihydroxyefavirenz; 8,14-Dihydroxyefavirenz Glucuronide; 8-hydroxy-Efavirenz; 8-hydroxy-Efavirenz Glucuronide; chenodeoxycholate; N-Hydroxylated Phenacetin; N-Hydroxylated Phenacetin Glucuronide; R-6-Hydroxywarfarin; R-6-Hydroxywarfarin Glucuronate; R-7-Hydroxywarfarin; R-7-Hydroxy Warfarin Glucuronate; R-8-Hydroxywarfarin; R-8-Hydroxywarfarin Glucuronate; S-4-Hydroxywarfarin; S-4-Hydroxywarfarin Glucuronate; S-6-Hydroxywarfarin; S-6-Hydroxywarfarin Glucuronate; Acetate; Acetyl 4-Aminobenzoylglycine; Acetyl 4-Aminobenzoylglycine Glucuronide; N-acetyl-D-glucosamine; acetaminophen/ paracetamol; Acetaminophen Glucuronide; Acetaminophen glucuronide; (R)-Acetoin; Adenine; Adenosylcobalamin; D-alanine; L-alanine; L-alanyl-L-aspartate; L-alanyl-L-glutamine; L-alanyl-L-glutamate; L-alanylglycine; L-alanyl-L-histidine; L-alanyl-L-leucine; L-alanyl-L-threonine; Allantoin; 4-Hydroxyalprazolam; 4-Hydroxyalprazolam Glucuronide; Alpha-Hydroxyalprazolam; Alpha-Hydroxyalprazolam Glucuronide; Desmethylalfentanil (AM14); Desmethylalfentanil Glucuronide (AM14 Glucuronide); AM1c (cyclosporine); AM1c-glucuronide (cyclosporine); N-(4-Hydroxyphenyl)Propanamide (AM5); N-(4-Hydroxyphenyl)Propanamide Glucuronide (AM5 Glucuronide); Desmethylnoralfentanil (AM6); Desmethylnoralfentanil Glucuronide (AM6 Glucuronide); Amiodarone; Carboxylamiodarone (M12); Carboxylamiodarone Glucuronide (M19); Amiodarone Glucuronide (M16); 4-Aminobenzoylglycine; 4-Aminobenzoylglycine Glucuronide; Oxidation Product Of M3 M6; Amantadine M6 Glucuronide; D-Arabinose; Arbutin; L-arginine; L-asparagine; atorvastatin-acid; atorvastatin-acyl-glucuronide / G2; atorvastatin-ether-glucuronide -G1; atorvastatin-lactone; atorvastatin-lactone-ether-glucuronide / G3; (Bis-(P-Hydroxyphenyl)-Pyridyl-2-Methane; Bis-(P-Hydroxy-Phenyl)-Pyridyl-2-Methane Glucuronide; BILR 355; BILR M10; BILR M12; BILR M14; BILR M15; BILR M16; BILR M7; Bosentan; Bosentan Glucuronide; Biotin; benzoate; Benzoic Acid Glucuronide; calcium(2+); S-carboxy ibuprofen; S-carboxy ibuprofen glucuronide; Cob(I)alamin; Cob(II)alamin; Carbamazepine; Carbamazepine Glucuronide; Cadmium; CD6168; CD6168 Glucuronide; cellobiose; L-cysteinylglycine; Chloramphenicol; Chloramphenicol 3-Glucuronide.
Boundary reactions, extracellular space, both ways: Cholate; Citrate; Chloride; Celecoxib; Carboxycelecoxib; Carboxycelecoxib Glucuronide; Celecoxib Glucuronide; Clopidogrel Carboxylic Acid; Clopidogrel Acyl-Beta-D-Glucuronide; Carbon dioxide; Co2+; cerivastatin-M1; cerivastatin-M23; cytosine; Cu2+; cerivastatin-M1-glucuronide; cerivastatin-M23-glucuronide; L-cysteine; Deaminated Amiodarone (M5); Deaminated Amiodarone Glucuronide (M14); Diclofenac; Diclofenac Acyl Glucuronide; deoxycholic acid; Di-N-Desethylamiodarone (DDEA); Di-N-Desethylamiodarone Glucuronide Conjugate (DDEA_Glc); Desmethylastemizole; Desmethylastemozole Glucuronide; Gemcitabine; 2,2-Difluorodeoxyuridine; glycochenodeoxycholate; Digoxin; Digoxin 16-Glucuronide; Deleobuvir; Deleobuvir Glucuronide; Dimethyl sulfide; Dimethyl sulfoxide; 5-O-Desmethyl Donepezil; 6-O-Desmethyldonepezil; Donepezil Metabolite M11; Donepezil Metabolite M12; Donepezil Metabolite M13; Donepezil Metabolite M14; Donepezil Metabolite M9; Etravarine Dihydroxylated (M4, M5, M6); Etravarine Dihydroxylated Glucuronide; Dihydroxyvoriconazole; Dihydroxyvoriconazole Glucuronide; 2-deoxy-D-ribose; Dextrorphan; Dextrorphan O-Glucuronide; Efavirenz; Efavirenz Glucuronide; Eltrombopag; Eltrombopag Glucuronide (M2); Eltrombopag M3 (Glucuronide Conjugate); Eltrombopag M4 (Glucuronide Conjugate); Estradiol c; 17beta-estradiol 3-glucosiduronic acid; Estriol c; 16-Glucuronide-estriol; Estrone cytosol; estrone 3-glucosiduronic acid; Ezetimibe; Ezetimibe Glucuronide; Fe2+; Fe3+; Formate; D-Fructose; fluvastatin; fluvstatin-glucuronide; des-isopropyl-dihydro-fluvastatin-tetranor; des-isopropyl-dihydro-fluvastatin-tetranor-glucuronide; D-Galactose; galactitol; D-Glucosamine; glycolaldehyde; glycocholate; glucuronide-conjugate of 3-methoxy-acetaminophen; D-glucose; D-glucuronate; Galantamine; Galantamine Glucuronide; Glycine; Glycyl-L-asparagine; Glycyl-L-aspartate; glycine betaine; Glycerol; Glycerol 3-phosphate; Gly-Cys; Glycyl-L-glutamine; Glycyl-L-glutamate; Glycylleucine; Glycyl-L-methionine; Glycylphenylalanine; Glycylproline; Glycyl-L-tyrosine; Gemfibrozil; Gemfibrozil 1-O-Beta-Glucuronide; Gemfibrozil M1 (4-Ring Hydroxylated Metabolite); Gemfibrozil M2 (Benzyl Alcohol Metabolite); Gemfibrozil M3 (Benzoic Acid Metabolite); M3 Glucuronide; M2 Glucuronide; M1 Glucuronide; glucuronide-thiomethyl-acetaminophen conjugate; proton; Water; Hydrogen sulfide; Hg2+; Hesperetin; Hesperetin 3,7-Diglucuronide; Hesperetin 3-O-Glucuronide (Aglycone Of Hesperidin); Hesperetin 3-O-Sulfate; Hesperetin 3-O-Glucuronide 7-Sulfate; Hesperetin 7-O-Glucuronide (Aglycone Of Hesperidin); Hesperetin 7-O-Sulfate; Hesperetin 7-O-Glucuronide 3-Sulfate; Hypoxanthine; ibuprofen-S; ibuprofen acyl glucuronide; L-isoleucine; Indomethacin; Indomethacin Glucuronide; Indole; Indinavir; Indanyl Glucuronide M1; Isosorbide 5-Mononitrate; Isosorbide 5-Mononitrate 2-Beta-D-Glucuronide; potassium; Ketoprofen (2-(3-Benzoylphenyl)Propionic Acid); Ketoprofen Glucuronide; D-lactate; L-lactate; Lactulose; L-leucine; Losartan-E3174/ losartan-M6; Losartan; Losartan-N1-glucuronide; Losartan-M4 (glucuronide derivative); Losartan-N2-glucuronide / Losartan-M7; L-lysine; Maltose; Maltohexaose; maltotriose; D-Mannose; Midazolam; Midazolam Glucuronide; Midazolam-Glucuronide; D-Methionine; L-methionine.
Boundary reactions, extracellular space, both ways: L-methionyl-L-alanine; L-methionine-R-sulfoxide; L-Methionine Sulfoxide; magnesium; Misonidazole; Misonidazole Glucuronide; Mn2+; D-Mannitol; Menaquinone 8; Morphine; Morphine 3-Glucuronide; Morphine 6-Glucuronide; Metronidazole; Metronidazole Beta-D-Glucuronide; Nitrous oxide; Sodium; Nicotinate; Nicotinamide; Ammonium; NMN; Nitric oxide; Nitrite; Nitrate; Nisoldipine (M5); Nisoldipine (M5) Glucuronide; Norverapamil; Norverapamil Glucuronide; O2; O-Desmethylepigalantamine; O-Desmethylepigalantamine Glucuronide; O-Desmethylgalantamine; O-Desmethylgalantamine Glucuronide; Etravarine Monohydroxylated (M1, M2, M3); Etravarine Monohydroxylated Glucuronide (M7); P-Hydroxyphenobarbital; Phenobarbital O-Glucuronide; Ornithine; oxalate(2-); Lead; L-phenylalanine; Protoheme; p-hydroxyphenylpropionic acid; 3-(3-Hydroxyphenyl)Propionate Glucuronide; Phenacetin Glucuronide; hydrogenphosphate; Pimelate; (R)-Pantothenate; Propionate; Diphosphate; L-proline; Probenecid; Probenecid Acyl Beta-D-Glucuronide; Prontosil; Prontosil Glucuronide; Propranolol; Propranolol Glucuronide; Paroxetine Mi; Paroxetine Mii; Paroxetine Mii Glucuronide; Paroxetine Mi Glucuronide; pitavastatin; pitavastatin-glucuronide; pravastatin; pravastatin glucuronide; Pyridoxine; R406; Lactam N-Glucuronide Of R406; R529; Glucuronide R529; Regorafenib; regorafenib-N-ß-glucuronide; Repaglinide; Repaglinide Acyl-Beta-D-Glucuronide; D-ribose; Riboflavin; SKF 104557 (N-Despropyl Ropinirole); SKF 104557 Carbamyl Glucuronide; SKF 96990; SKF 96990 Glucuronide; Hydroxy Ropinirole; SKF 89124 Glucuronide; rosuvastatin; rosuvastatin-glucuronide; Salicin; Sb-611855 (Intermediate Of M3); Sb_Y (Intermediate Of M4); D-glucitol; SCH 488128; SCH 57871; SCH 57871 Glucuronide; D-serine; L-serine; Nw 1689 (N-Dealkylated Safinamide); Nw 1689 Acyl Glucuronide; Sulfathiazole; Sulfathiazole Glucuronide; simvastatin-acyl-glucuronide; 2-Sulfamoylacetylphenol; 2-Sulfamoylacetylphenol Glucuronide; simvastatin dihydroxy acid form; SN-38; SN38 glucuronide; sulfate; Spermidine; Sulfinpyrazone; Sulfinpyrazone Glucuronide; Sulfinpyrazone Sulfone; Sulfinpyrazone Sulfone Glucuronide; Sitagliptin; Sitagliptin M3 (Ether Glucuronide Conjugate Of A Hydroxylated Derivative); Sitagliptin M4 (N-Carbomyl Glucuronide Conjugate); Succinate; Sucrose; N-(2-Methyl-3-Chlorophenyl)-Anthranilic Acid; Taurine; taurocholate; taurochenodeoxycholate; Taurodeoxycholic acid; Troglitazone; Troglitazone Glucuronide; Thiamin; thiomethyl-sulphoxide-conjugate-acetaminophen; Tolfenamic Acid; Tolfenamic Acid 1A; Tolfenamic Acid 1B; Tolfenamic Acid 1X; Tolfenamic Acid 2; Tolfenamic Acid 2A; Tolfenamic Acid 3; Tolfenamic Acid 4; N-(2-Hydroxymethyl-3-Chlorophenyl)-Anthranilic Acid; N-(2-Hydroxymethyl-3-Chloro-4-Hydroxyphenyl)-Anthranilic Acid; N-(2-Formyl-3-Chlorophenyl) Anthranilic Acid; N-(2-Methyl-3- Chloro-4-Hydroxyphenyl)-Anthranilic Acid; Tolfenamic Acid M4A; N-(2-Methyl-3-Chloro-5-Hydroxyphenyl)-Anthranilic Acid; Tolfenamic Acid M5A; Tolfenamic Acid M5B; N-(2-Carboxy-3-Chlorophenyl)-Anthranilic Acid; N-(2-Methyl-3-Chloro-4-Metoxyphenyl)-Anthranilic Acid; Telmisartan; Telmisartan Glucuronide; thiomethyl-conjugate-acetaminophen; Tolcapone; Tolcapone N-Acetyl Amino Metabolite; Tolcapone N-Acetyl Amino Glucuronide; Tolcapone Amine Derivative; Tolcapone Amine Glucuronide; Tolcapone 3-Beta-D-Glucuronide; Tempol 1-O-Glucuronide And 4-O-Glucoside.
Boundary reactions, extracellular space, both ways: Tempol 4-O-Glucoside; Tempol 4-O-Glucuronide; Tempol Hydroxylamine; Trehalose; L-tryptophan; thiomethyl-sulphoxide-acetaminophen-glucuronide; L-tyrosine; uracil; L-valine; Zinc.

Genes: TIA1EST31_RS10765, WP_002515815.1, TIA1EST31_RS09660, TIA1EST31_RS05460, TIA1EST31_RS10810, WP_002515607.1, TIA1EST31_RS06390, TIA1EST31_RS09815, TIA1EST31_RS00545, TIA1EST31_RS03250, WP_002516468.1, WP_002517034.1, TIA1EST31_RS02685, TIA1EST31_RS05990, TIA1EST31_RS10770, WP_002515747.1, TIA1EST31_RS10815, TIA1EST31_RS05975, TIA1EST31_RS03320, TIA1EST31_RS05235, TIA1EST31_RS09675, WP_002519968.1, TIA1EST31_RS02315, TIA1EST31_RS06940, TIA1EST31_RS02240, TIA1EST31_RS04055, TIA1EST31_RS02230, TIA1EST31_RS09590, WP_002543589.1, TIA1EST31_RS01065, TIA1EST31_RS04205, TIA1EST31_RS05365, TIA1EST31_RS02235, TIA1EST31_RS04245, TIA1EST31_RS09950, TIA1EST31_RS02375, TIA1EST31_RS06690, TIA1EST31_RS03995, TIA1EST31_RS00890, TIA1EST31_RS02305, TIA1EST31_RS02095, TIA1EST31_RS00900, TIA1EST31_RS02180, TIA1EST31_RS02485, TIA1EST31_RS04625, TIA1EST31_RS02310, TIA1EST31_RS02280, TIA1EST31_RS02325, TIA1EST31_RS04225, TIA1EST31_RS03635, TIA1EST31_RS02140, TIA1EST31_RS05590, TIA1EST31_RS00540, TIA1EST31_RS06665, TIA1EST31_RS05815, TIA1EST31_RS00550, TIA1EST31_RS02210, TIA1EST31_RS02825, TIA1EST31_RS05320, TIA1EST31_RS02320, TIA1EST31_RS02150, TIA1EST31_RS05585, TIA1EST31_RS02175, TIA1EST31_RS05230, WP_002517988.1, TIA1EST31_RS04095, TIA1EST31_RS03890, TIA1EST31_RS00905, TIA1EST31_RS09775, TIA1EST31_RS05335, TIA1EST31_RS02290, TIA1EST31_RS02225, TIA1EST31_RS00005, TIA1EST31_RS02255, TIA1EST31_RS06935, TIA1EST31_RS02395, TIA1EST31_RS02285, TIA1EST31_RS02480, TIA1EST31_RS02385, TIA1EST31_RS02145, TIA1EST31_RS02265, TIA1EST31_RS00600, TIA1EST31_RS02380, TIA1EST31_RS05580, TIA1EST31_RS04210, TIA1EST31_RS09055, TIA1EST31_RS02275, TIA1EST31_RS02245, TIA1EST31_RS00555, TIA1EST31_RS02370, TIA1EST31_RS01075, TIA1EST31_RS03430, TIA1EST31_RS04220, TIA1EST31_RS03860, TIA1EST31_RS02270, TIA1EST31_RS00895, TIA1EST31_RS02295, TIA1EST31_RS00910, TIA1EST31_RS04945, TIA1EST31_RS02300, TIA1EST31_RS02260, TIA1EST31_RS02250, TIA1EST31_RS04070, TIA1EST31_RS02160, TIA1EST31_RS02155, TIA1EST31_RS03770, TIA1EST31_RS12970, TIA1EST31_RS02390, TIA1EST31_RS06040, WP_002520215.1, TIA1EST31_RS04000

Subsystem: Exchange/demand reaction